A KEGG organism pathway
Organism: Buchnera aphidicola G002 (Myzus persicae) (Prokaryotes > Bacteria > Enterobacteria > Buchnera)
Projected from a reference pathway through KEGG orthologs, so not all of it need apply to this organism.

[Reaction sequence 1]
(1) L-Glutamate => N-Acetyl-L-glutamate. Acetyl-CoA + L-Glutamate <=> CoA + N-Acetyl-L-glutamate (R00259, EC 2.3.1.1). Catalysed by amino-acid N-acetyltransferase: arga (BUMPG002_CDS00143).
(2) N-Acetyl-L-glutamate => N-Acetyl-L-glutamate 5-phosphate. ATP + N-Acetyl-L-glutamate <=> ADP + N-Acetyl-L-glutamate 5-phosphate (R02649, EC 2.7.2.8). Catalysed by acetylglutamate kinase: argb (BUMPG002_CDS00542).
(3) N-Acetyl-L-glutamate 5-phosphate => N-Acetyl-L-glutamate 5-semialdehyde. N-Acetyl-L-glutamate 5-semialdehyde + Orthophosphate + NADP+ <=> N-Acetyl-L-glutamate 5-phosphate + NADPH + H+ (R03443, EC 1.2.1.38). Catalysed by N-acetyl-gamma-glutamyl-phosphate reductase: argc (BUMPG002_CDS00543).
(4) N-Acetyl-L-glutamate 5-semialdehyde => N-Acetylornithine. N-Acetylornithine + 2-Oxoglutarate <=> N-Acetyl-L-glutamate 5-semialdehyde + L-Glutamate (R02283, EC 2.6.1.11). Catalysed by acetylornithine/N-succinyldiaminopimelate aminotransferase: argd (BUMPG002_CDS00069).
(5) N-Acetylornithine => L-Ornithine. N-Acetylornithine + H2O <=> Acetate + L-Ornithine (R00669, EC 3.5.1.16). Catalysed by acetylornithine deacetylase: arge (BUMPG002_CDS00544).

[Reaction sequence 2]
(1) Carbamoyl phosphate + L-Ornithine => L-Citrulline. Carbamoyl phosphate + L-Ornithine <=> Orthophosphate + L-Citrulline (R01398, EC 2.1.3.3). Catalysed by ornithine carbamoyltransferase: argf (BUMPG002_CDS00229).
(2) L-Citrulline + L-Aspartate => N-(L-Arginino)succinate. ATP + L-Citrulline + L-Aspartate <=> AMP + Diphosphate + N-(L-Arginino)succinate (R01954, EC 6.3.4.5). Catalysed by argininosuccinate synthase: argg (BUMPG002_CDS00541).
(3) N-(L-Arginino)succinate => L-Arginine + Fumarate. N-(L-Arginino)succinate <=> Fumarate + L-Arginine (R01086, EC 4.3.2.1). Catalysed by argininosuccinate lyase: argh (BUMPG002_CDS00540).

[Further reactions]
* N-Acetyl-L-citrulline => L-Citrulline. N-Acetyl-L-citrulline + H2O <=> Acetate + L-Citrulline (R09107, EC 3.5.1.16). Catalysed by acetylornithine deacetylase: arge.
* L-Glutamine => Carbamoyl phosphate. 2 ATP + L-Glutamine + HCO3- + H2O <=> 2 ADP + Orthophosphate + L-Glutamate + Carbamoyl phosphate (R00575, EC 6.3.5.5). Catalysed by carbamoyl-phosphate synthase large subunit: carb (BUMPG002_CDS00452); carbamoyl-phosphate synthase small subunit: cara (BUMPG002_CDS00451).
* L-Glutamine => Ammonia. L-Glutamine + H2O <=> L-Glutamate + Ammonia (R00256, EC 6.3.5.5). Catalysed by carbamoyl-phosphate synthase large subunit: carb; carbamoyl-phosphate synthase small subunit: cara.

The pathway described above: Arginine biosynthesis - Buchnera aphidicola G002 (Myzus persicae)
KEGG pathway bapg00220
Class: Metabolism > Amino acid metabolism

[Modules complete in this genome]
* Ornithine biosynthesis, glutamate => ornithine (M00028)
* Arginine biosynthesis, ornithine => arginine (M00844)
